Methionine Metabolism in an organism or community that the file does not name
Subsystem of TorientalisShintoku (maureencarey/paradigm), a genome-scale metabolic model of an organism or community that the file does not name. It holds 4 reactions and 4 genes.
The model file names no subsystems; reactions are grouped by the subsystem or pathway that their identifiers have in BiGG, VMH, KEGG or MetaCyc, so a group may be only a fragment of its pathway.

1. Methionine adenosyltransferase, EC 2.5.1.6
   ATP + H2O + L-Methionine => S-Adenosyl-L-methionine + Phosphate + Diphosphate  (cytosol)
   Genes: TOT_040000049-t26_1-p1

2. Diphthine synthase, EC 2.1.1.98
   S-Adenosyl-L-methionine + 2 3 Carboxy 3 aminopropyl L histidine => S-Adenosyl-L-homocysteine + 2 3 Carboxy 3 methylammonio propyl L histidine + H+  (cytosol)
   Genes: TOT_010000583-t26_1-p1

3. Adenosylhomocysteinase, EC 3.3.1.1
   S-Adenosyl-L-homocysteine + H2O => Adenosine + L-Homocysteine  (cytosol)
   Genes: TOT_020000636-t26_1-p1 or TOT_030000690-t26_1-p1

4. O succinylhomoserine lyase  H2S, EC 2.5.1.-, 2.5.1.48
   Hydrogen sulfide + O-Succinyl-L-homoserine => L-Homocysteine + Succinate  (cytosol)